ecoli (jotech/gapseq): quinate degradation II
Organism: an organism or community that the file does not name
5 reactions and 3 genes.

1. L-quinate:NAD+ 3-oxidoreductase (rxn01363_c0), EC 1.1.1.282
   NAD + Quinate <-> H+ + NADH + 5-Dehydroquinate  (cytosol)
   Genes: NP_416207.1

2. 3-Dehydroquinate hydro-lyase (rxn02213_c0), EC 4.2.1.10
   5-Dehydroquinate -> H2O + 3-Dehydroshikimate  (cytosol)
   Genes: NP_416208.1

3. Shikimate:NADP+ 3-oxidoreductase (rxn01740_c0), EC 1.1.1.282
   NADP + Shikimate <-> H+ + NADPH + 3-Dehydroshikimate  (cytosol)
   Genes: NP_416207.1 or NP_417740.1

4. shikimate:NAD+ 3-oxidoreductase (rxn04662_c0), EC 1.1.1.282
   NAD + Shikimate <-> H+ + NADH + 3-Dehydroshikimate  (cytosol)
   Genes: NP_416207.1

5. L-quinate:NADP+ 3-oxidoreductase (rxn04661_c0), EC 1.1.1.282
   NADP + Quinate <-> H+ + NADPH + 5-Dehydroquinate  (cytosol)
   Genes: NP_416207.1